One subsystem of . (ModelSEED/MicrobiomeNotebooks), a genome-scale metabolic model of an organism or community that the file does not name: 3 reactions and 3 genes.
The model file names no subsystems; reactions are grouped by the subsystem or pathway that their identifiers have in BiGG, VMH, KEGG or MetaCyc, so a group may be only a fragment of its pathway.

1. (2-Aminoethyl)phosphonate:pyruvate aminotransferase, EC 2.6.1.37
   Pyruvate + Ciliatine <=> L-Alanine + Phosphonoacetaldehyde  (cytosol)
   Genes: DMFJNH_23560

2. Phosphoenolpyruvate 2,3-phosphonomutase, EC 5.4.2.9
   Phosphoenolpyruvate <=> 3-Phosphonopyruvate  (cytosol)
   Genes: DMFJNH_23570

3. 3-phosphonopyruvate carboxy-lyase, EC 4.1.1.82
   2 H+ + 3-Phosphonopyruvate => CO2 + Phosphonoacetaldehyde  (cytosol)
   Genes: DMFJNH_23565

Genes: DMFJNH_23565, DMFJNH_23560, DMFJNH_23570

Subsystem: Phosphonate and phosphinate metabolism